# Pyruvate metabolism - Bordetella pertussis 18323
KEGG pathway bper00620
Organism: Bordetella pertussis 18323 (Prokaryotes > Bacteria > Betaproteobacteria > Bordetella)
Projected from a reference pathway through KEGG orthologs, so not all of it need apply to this organism.
Class: Metabolism > Carbohydrate metabolism

Pyruvate oxidation, pyruvate => acetyl-CoA (module M00307, complete in this genome)
Step 1: Pyruvate + Thiamin diphosphate => 2-(alpha-Hydroxyethyl)thiamine diphosphate. Pyruvate + Thiamin diphosphate <=> 2-(alpha-Hydroxyethyl)thiamine diphosphate + CO2 (R00014, EC 1.2.4.1). Catalysed by pyruvate dehydrogenase E1 component: aceE (BN118_1332), aceE (BN118_1551).
Step 2: 2-(alpha-Hydroxyethyl)thiamine diphosphate + Enzyme N6-(lipoyl)lysine <=> [Dihydrolipoyllysine-residue acetyltransferase] S-acetyldihydrolipoyllysine + Thiamin diphosphate (R03270, EC 1.2.4.1). Catalysed by pyruvate dehydrogenase E1 component: aceE.
Step 3: [Dihydrolipoyllysine-residue acetyltransferase] S-acetyldihydrolipoyllysine <=> Acetyl-CoA + Enzyme N6-(dihydrolipoyl)lysine. Acetyl-CoA + Enzyme N6-(dihydrolipoyl)lysine <=> CoA + [Dihydrolipoyllysine-residue acetyltransferase] S-acetyldihydrolipoyllysine (R02569, EC 2.3.1.12). Catalysed by pyruvate dehydrogenase E2 component (dihydrolipoyllysine-residue acetyltransferase): aceF (BN118_1333).
Alternative to steps 1-3: Pyruvate => Acetyl-CoA. Pyruvate + CoA + NAD+ <=> Acetyl-CoA + CO2 + NADH + H+ (R00209, EC 1.2.1.104). Catalysed by pyruvate dehydrogenase E1 component: aceE; dihydrolipoyl dehydrogenase: lpdA (BN118_1334), odhL (BN118_1557), BN118_2131; pyruvate dehydrogenase E2 component (dihydrolipoyllysine-residue acetyltransferase): aceF.
Step 4: Enzyme N6-(dihydrolipoyl)lysine <=> Enzyme N6-(lipoyl)lysine. Enzyme N6-(dihydrolipoyl)lysine + NAD+ <=> Enzyme N6-(lipoyl)lysine + NADH + H+ (R07618, EC 1.8.1.4). Catalysed by dihydrolipoyl dehydrogenase: lpdA, odhL, BN118_2131.

Phosphate acetyltransferase-acetate kinase pathway, acetyl-CoA => acetate (module M00579, complete in this genome)
Step 1: Acetyl-CoA <=> Acetyl phosphate. Acetyl-CoA + Orthophosphate <=> CoA + Acetyl phosphate (R00230, EC 2.3.1.8). Catalysed by phosphate acetyltransferase: BN118_1343.
Step 2: Acetyl phosphate <=> Acetate. ATP + Acetate <=> ADP + Acetyl phosphate (R00315, EC 2.7.2.1). Catalysed by acetate kinase: ackA (BN118_1342).

Further reactions
(S)-Malate <=> Pyruvate + CO2. (S)-Malate + NADP+ <=> Pyruvate + CO2 + NADPH + H+ (R00216, EC 1.1.1.40). Catalysed by malate dehydrogenase (oxaloacetate-decarboxylating)(NADP+): maeB (BN118_0851), maeB (BN118_1550), maeB (BN118_2481).
Oxaloacetate <=> (S)-Malate. (S)-Malate + NAD+ <=> Oxaloacetate + NADH + H+ (R00342, EC 1.1.1.37). Catalysed by malate dehydrogenase: mdH (BN118_2572).
Pyruvate <=> Phosphoenolpyruvate. ATP + Pyruvate + H2O <=> AMP + Phosphoenolpyruvate + Orthophosphate (R00199, EC 2.7.9.2). Catalysed by pyruvate, water dikinase: ppsA (BN118_1093).
Phosphoenolpyruvate => Pyruvate. ATP + Pyruvate <=> ADP + Phosphoenolpyruvate (R00200, EC 2.7.1.40). Catalysed by pyruvate kinase: pykA (BN118_0095).
Acetate <=> Acetyl-CoA. ATP + Acetate + CoA <=> ADP + Acetyl-CoA + Orthophosphate (R00229, EC 6.2.1.13). Catalysed by acetate---CoA ligase (ADP-forming): BN118_3281.
Acetate <=> Acetyl adenylate. ATP + Acetate <=> Diphosphate + Acetyl adenylate (R00316, EC 6.2.1.1). Catalysed by acetyl-CoA synthetase: BN118_2583, BN118_2615, BN118_3114.
Acetyl adenylate <=> Acetyl-CoA. Acetyl adenylate + CoA <=> AMP + Acetyl-CoA (R00236, EC 6.2.1.1). Catalysed by acetyl-CoA synthetase: BN118_2583, BN118_2615, BN118_3114.
Acetyl-CoA => Acetoacetyl-CoA. 2 Acetyl-CoA <=> CoA + Acetoacetyl-CoA (R00238, EC 2.3.1.9). Catalysed by acetyl-CoA C-acetyltransferase: BN118_0419, BN118_0973, BN118_1707, BN118_1973, BN118_2069, BN118_3323, BN118_3437.
Acetyl-CoA => (S)-Malate. (S)-Malate + CoA <=> Acetyl-CoA + H2O + Glyoxylate (R00472, EC 2.3.3.9). Catalysed by malate synthase: glcB (BN118_2943).
Acetate <=> Acetyl-CoA. Succinyl-CoA + Acetate <=> Acetyl-CoA + Succinate (R10343, EC 2.8.3.18). Catalysed by succinyl-CoA:acetate CoA-transferase: BN118_1043.
Acetyl-CoA => Malonyl-CoA. ATP + Acetyl-CoA + HCO3- <=> ADP + Orthophosphate + Malonyl-CoA (R00742, EC 6.4.1.2). Catalysed by acetyl-CoA carboxylase, biotin carboxylase subunit: accC (BN118_1469), fabG (BN118_2849); acetyl-CoA carboxylase carboxyl transferase subunit alpha: accA (BN118_0909); acetyl-CoA carboxylase carboxyl transferase subunit beta: accD (BN118_2666); acetyl-CoA carboxylase biotin carboxyl carrier protein: BN118_1463, BN118_1472, fabE (BN118_2850).
Acetyl-CoA => alpha-Isopropylmalate. alpha-Isopropylmalate + CoA <=> Acetyl-CoA + 3-Methyl-2-oxobutanoic acid + H2O (R01213, EC 2.3.3.13). Catalysed by 2-isopropylmalate synthase: leuA (BN118_0409), leuA (BN118_0508).
Pyruvate <=> (R)-Lactate. (R)-Lactate + Quinone <=> Pyruvate + Hydroquinone (R11591, EC 1.1.5.12). Catalysed by D-lactate dehydrogenase (quinone): dld (BN118_3302).
(R)-Lactate => Pyruvate. (R)-Lactate + 2 Ferricytochrome c <=> Pyruvate + 2 Ferrocytochrome c + 2 H+ (R00197, EC 1.1.2.4). Catalysed by D-lactate dehydrogenase (cytochrome): BN118_2908.
(R)-Lactate <=> Pyruvate. (R)-Lactate + NAD+ <=> Pyruvate + NADH + H+ (R00704, EC 1.1.1.28). Catalysed by D-lactate dehydrogenase (quinone): dld.
Phosphoenolpyruvate => Pyruvate. Nucleoside triphosphate + Pyruvate <=> NDP + Phosphoenolpyruvate (R02320, EC 2.7.1.40). Catalysed by pyruvate kinase: pykA.
Oxaloacetate => Pyruvate. Oxaloacetate + 2 Sodium cation <=> Pyruvate + CO2 + 2 Sodium cation (R12212, EC 7.2.4.2). Catalysed by oxaloacetate decarboxylase (Na+ extruding) subunit alpha: BN118_1464.
(S)-Malate <=> Fumarate. (S)-Malate <=> Fumarate + H2O (R01082, EC 4.2.1.2). Catalysed by fumarate hydratase, class II: fumC (BN118_0582).
(S)-Lactate => Pyruvate. (S)-Lactate + 2 Ferricytochrome c <=> Pyruvate + 2 Ferrocytochrome c + 2 H+ (R00196, EC 1.1.2.3). Catalysed by L-lactate dehydrogenase (cytochrome): lldD (BN118_0619), lldD (BN118_1765).
Acetaldehyde <=> Acetate. Acetaldehyde + NAD+ + H2O <=> Acetate + NADH + H+ (R00710, EC 1.2.1.3). Catalysed by aldehyde dehydrogenase (NAD+): BN118_0437.
Acetaldehyde <=> Acetate. Acetaldehyde + NADP+ + H2O <=> Acetate + NADPH + H+ (R00711, EC 1.2.1.-). Catalysed by aldehyde dehydrogenase: acoD (BN118_1361).
Ethanol <=> Acetaldehyde. Ethanol + NAD+ <=> Acetaldehyde + NADH + H+ (R00754, EC 1.1.1.1). Catalysed by S-(hydroxymethyl)glutathione dehydrogenase / alcohol dehydrogenase: adhI (BN118_3549).
(R)-S-Lactoylglutathione => (R)-Lactate. (R)-S-Lactoylglutathione + H2O <=> Glutathione + (R)-Lactate (R01736, EC 3.1.2.6). Catalysed by hydroxyacylglutathione hydrolase: gloB (BN118_0215).
(R)-Lactaldehyde <=> Methylglyoxal. (R)-Lactaldehyde + NAD+ <=> Methylglyoxal + NADH + H+ (R02527, EC 1.1.1.79). Catalysed by glyoxylate/hydroxypyruvate reductase: BN118_0405, BN118_0764.
(R)-S-Lactoylglutathione <=> Methylglyoxal. (R)-S-Lactoylglutathione <=> Glutathione + Methylglyoxal (R02530, EC 4.4.1.5). Catalysed by lactoylglutathione lyase: gloA (BN118_0062).

Modules complete in this genome
Phosphate acetyltransferase-acetate kinase pathway, acetyl-CoA => acetate (M00579)
Pyruvate oxidation, pyruvate => acetyl-CoA (M00307)
